Glutathione metabolism in Enterococcus faecium E2560
Subsystem of AGORA2 Enterococcus faecium E2560, a genome-scale metabolic model of Enterococcus faecium E2560, version 2.01. It holds 4 reactions and 5 genes.

1. Alanyl Aminopeptidase (Cys-Gly), EC 3.4.11.1, 3.4.11.2, 3.4.11.23, 3.4.13.-, 3.4.13.18
   L-cysteinylglycine + H2O -> L-cysteine + Glycine  (cytosol)
   Genes: OM7_RS16665 or OM7_RS16145 or OM7_RS17510

2. Gamma-Glutamylcysteine Synthetase, EC 6.3.2.2
   ATP + L-cysteine + L-glutamate -> ADP + gamma-L-Glutamyl-L-cysteine + H+ + phosphate  (cytosol)
   Genes: OM7_RS13225

3. Glutathione Synthetase, EC 6.3.2.3
   ATP + gamma-L-Glutamyl-L-cysteine + Glycine -> ADP + Reduced glutathione + H+ + phosphate  (cytosol)
   Genes: OM7_RS13225

4. glutathione disulfide reductase, EC 1.8.1.7
   2 Reduced glutathione + NADP+ <-> Oxidized glutathione + H+ + NADPH  (cytosol)
   Genes: OM7_RS12775

Genes: OM7_RS16665, OM7_RS16145, OM7_RS17510, OM7_RS13225, OM7_RS12775